Glycolysis in Homo sapiens
Subsystem of S1SBMLmodel (Ilchaffurin/Cobrapy_analysis_internship), a genome-scale metabolic model of Homo sapiens. It holds 3 reactions and 6 genes.

1. HEX1 ATP + alpha-D-Glucose --> ADP + alpha-D-Glucose 6-phosphate (HEX1), EC 2.7.1.1, 2.7.1.2
   ATP + D-Glucose -> H + ADP + D-Glucose 6-phosphate  (cytosol)
   Genes: HK1 or HK2 or HK3 or GCK

2. PFK ATP + beta-D-Fructose 6-phosphate --> ADP + beta-D-Fructose 1,6-bisphosphate (PFK), EC 2.7.1.11
   ATP + D-Fructose 6-phosphate -> H + ADP + D-Fructose 1,6-bisphosphate  (cytosol)
   Genes: PFKM

3. r0122  GDP + Phosphoenolpyruvate --> GTP + Pyruvate (r0122), EC 2.7.1.40
   H + Phosphoenolpyruvate + GDP -> Pyruvate + GTP  (cytosol)
   Genes: PKM